# Phospholipid Biosynthesis CL(12:0/10:0/12:0/10:0) (SMP0565045)

Organism: Parabacteroides sp. 20_3
Category: Metabolite Pathway / Metabolic
Propagated by homology from SMP0001779

## Description
Phospholipids are membrane components in E. coli. The major phospholipids of E. coli are phosphatidylethanolamine, phosphatidylglycerol, and cardiolipin. All phospholipids contain sn-glycerol-3-phosphate esterified with fatty acids at the sn-1 and sn-2 positions. The reaction starts from a glycerone phosphate (dihydroxyacetone phosphate) produced in glycolysis. The glycerone phosphate is transformed into an sn-glycerol 3-phosphate (glycerol 3 phosphate) by NADPH-driven glycerol-3-phosphate dehydrogenase. sn-Glycerol 3-phosphate is transformed to a 1-acyl-sn-glycerol 3-phosphate (lysophosphatidic acid). This can be achieved by an sn-glycerol-3-phosphate acyltransferase that interacts either with a long-chain acyl-CoA or with an acyl-[acp]. The 1-acyl-sn-glycerol 3-phosphate is transformed into a 1,2-diacyl-sn-glycerol 3-phosphate (phosphatidic acid) through a 1-acylglycerol-3-phosphate O-acyltransferase. This compound is then converted into a CPD-diacylglycerol through a CTP phosphatidate cytididyltransferase. CPD-diacylglycerol can be transformed either into an L-1-phosphatidylserine or an L-1-phosphatidylglycerol-phosphate through a phosphatidylserine synthase or a phosphatidylglycerophosphate synthase, respectively. The L-1-phosphatidylserine transforms into L-1-phosphatidylethanolamine through a phosphatidylserine decarboxylase. On the other hand, L-1-phosphatidylglycerol-phosphate gets transformed into an L-1-phosphatidyl-glycerol through a phosphatidylglycerophosphatase. These 2 products combine to produce a cardiolipin and an ethanolamine. The L-1 phosphatidyl-glycerol can also interact with cardiolipin synthase resulting in a glycerol and a cardiolipin.